Glutathione metabolism in Tropheryma whipplei (strain TW08/27)
Subsystem of Path2Models BMID000000140537, a genome-scale metabolic model of Tropheryma whipplei (strain TW08/27). It holds 5 reactions and 5 genes.
The model assigns no subsystems; reactions are grouped by the KEGG pathway of their KEGG reaction, so a group may be only a fragment of its pathway. Arrows are two-way because the pipeline did not curate directions.

1. 6-phospho-D-gluconate:NADP+ 2-oxidoreductase (decarboxylating), EC 1.1.1.-, 1.1.1.44
   CO(2) + D-ribulose 5-phosphate(2-) + NADPH <=> 6-phosphonatooxy-D-gluconate + NADP(+)  (intracellular)
   Genes: gndA

2. D-glucose-6-phosphate:NADP+ 1-oxidoreductase, EC 1.1.1.49
   H(+) + 6-O-phosphono-D-glucono-1,5-lactone + NADPH <=> NADP(+) + beta-D-glucose 6-phosphate(2-)  (intracellular)
   Genes: zwf

3. glutathione:NADP+ oxidoreductase, EC 1.6.4.2, 1.8.1.7
   H(+) + glutathione disulfide(2-) + NADPH <=> NADP(+) + 2 glutathione  (intracellular)
   Genes: TW_RS03535

4. R04951, EC 3.4.11.1, 3.4.11.2, 3.4.11.23, 3.4.13.-
   H2O + R-S-Cysteinylglycine <=> S-alkyl-L-cysteine + glycine  (intracellular)
   Genes: pepN or TW_RS01410

5. L-cysteinylglycine dipeptidase, EC 3.4.11.1, 3.4.11.2, 3.4.11.23, 3.4.13.-, 3.4.13.18, 3.4.13.3
   H2O + L-cysteinylglycine <=> glycine + L-cysteine zwitterion  (intracellular)
   Genes: pepN or TW_RS01410